One subsystem of AGORA2 Lactobacillus plantarum 16, a genome-scale metabolic model of Lactobacillus plantarum 16, version 2.01: 8 reactions and 3 genes.
Reactions are grouped by the subsystem they have in other AGORA2 strains.

1. Glycochenodeoxycholate hydrolysis by bile salt hydrolase (EC 3.5.1.24)
   glycochenodeoxycholate + Water → chenodeoxycholate + Glycine + proton  (extracellular)
   Genes: 1327988.3.2836.peg

2. Glycocholate hydrolysis by bile salt hydrolase (EC 3.5.1.24)
   glycocholate + Water → Cholate + Glycine + proton  (extracellular)
   Genes: 1327988.3.2836.peg

3. Glycodeoxycholate hydrolysis by bile salt hydrolase (EC 3.5.1.24)
   Glycodeoxycholic Acid + Water → deoxycholic acid + Glycine + proton  (extracellular)
   Genes: LP16_RS07750 or LP16_RS04555

4. Glycolithocholate hydrolysis by bile salt hydrolase (EC 3.5.1.24)
   glycolithocholate + Water → lithocholate + Glycine  (extracellular)

5. Taurochenodeoxycholate hydrolysis by bile salt hydrolase (EC 3.5.1.24, EC 3.5.1.74)
   Water + taurochenodeoxycholate → chenodeoxycholate + proton + Taurine  (extracellular)
   Genes: 1327988.3.2836.peg

6. Taurocholate hydrolysis by bile salt hydrolase (EC 3.5.1.24)
   Water + taurocholate → Cholate + proton + Taurine  (extracellular)
   Genes: 1327988.3.2836.peg

7. Taurodeoxycholate hydrolysis by bile salt hydrolase (EC 3.5.1.24)
   Water + Taurodeoxycholic acid → deoxycholic acid + Taurine  (extracellular)
   Genes: LP16_RS07750 or LP16_RS04555

8. Taurolithocholate hydrolysis by bile salt hydrolase (EC 3.5.1.24)
   taurolithocholate + Water → lithocholate + Taurine  (extracellular)

Subsystem: Bile acid metabolism